One subsystem of AGORA 1.03 Anaerococcus vaginalis ATCC 51170, a genome-scale metabolic model of Anaerococcus vaginalis ATCC 51170: 14 reactions and 10 genes.

1. NAD Kinase, EC 2.7.1.23
   ATP + NAD+ => ADP + H+ + NADP+  (cytosol)
   Genes: g.2788.peg.1507

2. NAD kinase (dTTP), EC 2.7.1.23
   dTTP + NAD+ => dTDP + H+ + NADP+  (cytosol)
   Genes: g.2788.peg.1507

3. NAD Nucleosidase, EC 3.2.2.5, 3.2.2.6, 3.5.1.-
   H2O + NAD+ => ADPribose + H+ + Nicotinamide  (cytosol)

4. nicotinamidase, EC 3.5.1.19
   H2O + Nicotinamide => Nicotinate + Ammonium  (cytosol)
   Genes: g.2788.peg.1466

5. NAPRTase, EC 2.4.2.11
   H+ + Nicotinate + 5-Phospho-alpha-D-ribose 1-diphosphate => Nicotinate D-ribonucleotide + Diphosphate  (cytosol)
   Genes: g.2788.peg.179

6. Nicotinate-Nucleotide Adenylyltransferase, EC 2.7.7.1, 2.7.7.18
   ATP + H+ + Nicotinate D-ribonucleotide => Deamino-NAD+ + Diphosphate  (cytosol)
   Genes: 655811.4.peg.108

7. NAD synthase (nh3), EC 6.3.1.5, 6.3.5.1
   ATP + Deamino-NAD+ + Ammonium => AMP + H+ + NAD+ + Diphosphate  (cytosol)
   Genes: 655811.4.peg.1331

8. NAD Synthase (Glutamine-Hydrolysing), EC 6.3.5.1
   ATP + Deamino-NAD+ + L-glutamine + H2O => AMP + L-glutamate(1-) + H+ + NAD+ + Diphosphate  (cytosol)
   Genes: g.2788.peg.45

9. Nicotinate-nucleotide dimethylbenzimidazole phosphoribosyltransferase, EC 2.4.2.21
   5,6-Dimethylbenzimidazole + Nicotinate D-ribonucleotide => N1-(5-Phospho-alpha-D-ribosyl)-5,6-dimethylbenzimidazole + H+ + Nicotinate  (cytosol)
   Genes: unknown gene

10. nucleotide phosphatase, EC 2.4.2.1
   H+ + Nicotinate + alpha-D-Ribose 1-phosphate <=> Nicotinate D-ribonucleoside + phosphate  (cytosol)
   Genes: g.2788.peg.549

11. Purine-Nucleoside Phosphorylase, EC 2.4.2, 2.4.2.1
   phosphate + N-Ribosylnicotinamide <=> H+ + Nicotinamide + alpha-D-Ribose 1-phosphate  (cytosol)
   Genes: g.2788.peg.549

12. nicotinamide-nucleotide adenylyltransferase, EC 2.7.7.1, 2.7.7.18
   ATP + H+ + NMN => NAD+ + Diphosphate  (cytosol)
   Genes: g.2788.peg.353

13. NMN phosphatase
   ADP + H+ + NMN => ATP + N-Ribosylnicotinamide  (cytosol)
   Genes: g.2788.peg.729

14. Nicotinate-Nucleotide Diphosphorylase (Carboxylating), EC 2.4.2.19
   2 H+ + 5-Phospho-alpha-D-ribose 1-diphosphate + quinolinate(2-) => CO2 + Nicotinate D-ribonucleotide + Diphosphate  (cytosol)
   Genes: g.2788.peg.199

Subsystem: NAD metabolism